One subsystem of Geobacter metallireducens GS-15 SEED model (ModelSEED/ProjectNotebooks), a genome-scale metabolic model of Geobacter metallireducens: 13 reactions and 14 genes.

reaction | equation | compartment | EC | gene rule | PMID
(R)-3-Hydroxytetradecanoly-[acyl-carrier-protein]:UDP-N-acetyl- | UDP-N-acetylglucosamine + HMA -> UDP-3-O-(beta-hydroxymyristoyl)-N-acetylglucosamine + ACP | cytosol | 2.3.1.129 | (peg.2597) or (peg.2921) | -
UDP-3-O-acetylglucosamine deacetylase | H2O + UDP-3-O-(beta-hydroxymyristoyl)-N-acetylglucosamine <-> Acetate + UDP-3-O-(beta-hydroxymyristoyl)-D-glucosamine | cytosol | 3.5.1.- | peg.2961 | -
UDP-3-O-(3-hydroxymyristoyl)glucosamine acyltransferase | UDP-3-O-(beta-hydroxymyristoyl)-D-glucosamine + HMA -> H+ + UDP-2,3-bis(3-hydroxytetradecanoyl)glucosamine + ACP | cytosol | 2.3.1.- | peg.2599 | -
UDP-2,3-bis(3-hydroxytetradecanoyl)glucosamine diphosphatase | H2O + UDP-2,3-bis(3-hydroxytetradecanoyl)glucosamine -> UMP + Lipid X | cytosol | 3.6.1.- | peg.2754 | -
UDP-2,3-bis(3-hydroxytetradecanoyl)-beta-D-glucosamine:2,3-bis-(3- | UDP-2,3-bis(3-hydroxytetradecanoyl)glucosamine + Lipid X <-> UDP + Lipid A disaccharide | cytosol | 2.4.1.182 | peg.2594 | -
ATP:2,3,2',3'-tetrakis(3-hydroxytetradecanoyl)-D-glucosaminyl-beta- | ATP + Lipid A disaccharide <-> ADP + Lipid IV(A) | cytosol | 2.7.1.130 | peg.2591 | -
3-deoxy-D-manno-octulosonic acid transferase | CMP-KDO + Lipid IV(A) <-> CMP + KDO-lipid IV(A) | cytosol | 2.-.-.- | peg.2592 | -
3-deoxy-D-manno-octulosonic acid transferase | CMP-KDO + KDO-lipid IV(A) <-> CMP + kdo2-lipid iva | cytosol | 2.-.-.- | peg.2592 | -
Endotoxin Synthesis (lauroyl transferase) | kdo2-lipid iva + Dodecanoyl-ACP -> Lauroyl-KDO2-lipid IV(A) + ACP | cytosol | 2.3.1.- | (peg.154) or (peg.2005) | -
2-Dehydro-3-deoxy-D-octonate-8-phosphate | H2O + Phosphoenolpyruvate + D-Arabinose5-phosphate -> Phosphate + H+ + 3-Deoxy-D-manno-octulosonate8-phosphate | cytosol | 2.5.1.55 | peg.20 | -
3-Deoxy-D-manno-octulosonate-8-phosphate 8-phosphohydrolase | H2O + 3-Deoxy-D-manno-octulosonate8-phosphate -> Phosphate + H+ + KDO | cytosol | 3.1.3.45 | peg.22 | -
CTP:3-deoxy-D-manno-octulosonate cytidylyltransferase | CTP + KDO -> PPi + CMP-KDO | cytosol | 2.7.7.38 | peg.18 | -
D-Arabinose-5-phosphate ketol-isomerase | D-Arabinose5-phosphate <-> D-Ribulose5-phosphate | cytosol | 5.3.1.13 | peg.21 | -

Genes: peg.2754, peg.2597, peg.2921, peg.154, peg.2005, peg.2591, peg.20, peg.18, peg.2592, peg.22, peg.2961, peg.2594, peg.21, peg.2599

Subsystem: KDO2-Lipid A biosynthesis